# Nucleotide metabolism - Chryseobacterium sp.
KEGG pathway chra01232
Organism: Chryseobacterium sp. (Prokaryotes > Bacteria > Bacteroidota > Chryseobacterium)
Projected from a reference pathway through KEGG orthologs, so not all of it need apply to this organism.
Only part of this genome's gene assignments is listed here.
Class: Pathway map

Deoxyribonucleotide biosynthesis, ADP/GDP/CDP/UDP => dATP/dGTP/dCTP/dUTP (module M00053, complete in this genome):
(1) ADP => dADP. dADP + Thioredoxin disulfide + H2O <=> Thioredoxin + ADP (R02017, EC 1.17.4.1). Catalysed by ribonucleoside-diphosphate reductase alpha chain: F7R58_09450; ribonucleoside-diphosphate reductase beta chain: F7R58_09455.
(2) dADP <=> dATP. ATP + dADP <=> ADP + dATP (R01137, EC 2.7.4.6). Catalysed by nucleoside-diphosphate kinase: F7R58_06575.
(3) New starting compound: GDP => dGDP. dGDP + Thioredoxin disulfide + H2O <=> GDP + Thioredoxin (R02019, EC 1.17.4.1). Catalysed by ribonucleoside-diphosphate reductase alpha chain: F7R58_09450; ribonucleoside-diphosphate reductase beta chain: F7R58_09455.
(4) dGDP <=> dGTP. ATP + dGDP <=> ADP + dGTP (R01857, EC 2.7.4.6). Catalysed by nucleoside-diphosphate kinase: F7R58_06575.
(5) New starting compound: CDP => dCDP. dCDP + Thioredoxin disulfide + H2O <=> Thioredoxin + CDP (R02024, EC 1.17.4.1). Catalysed by ribonucleoside-diphosphate reductase alpha chain: F7R58_09450; ribonucleoside-diphosphate reductase beta chain: F7R58_09455.
(6) dCDP <=> dCTP. ATP + dCDP <=> ADP + dCTP (R02326, EC 2.7.4.6). Catalysed by nucleoside-diphosphate kinase: F7R58_06575.
(7) New starting compound: UDP <=> dUDP. dUDP + Thioredoxin disulfide + H2O <=> Thioredoxin + UDP (R02018, EC 1.17.4.1). Catalysed by ribonucleoside-diphosphate reductase alpha chain: F7R58_09450; ribonucleoside-diphosphate reductase beta chain: F7R58_09455.
(8) dUDP <=> dUTP. ATP + dUDP <=> ADP + dUTP (R02331, EC 2.7.4.6). Catalysed by nucleoside-diphosphate kinase: F7R58_06575.

Guanine ribonucleotide biosynthesis, IMP => GDP,GTP (module M00050, complete in this genome):
(1) IMP => Xanthosine 5'-phosphate. IMP + NAD+ + H2O <=> Xanthosine 5'-phosphate + NADH + H+ (R01130, EC 1.1.1.205). Catalysed by IMP dehydrogenase: guaB (F7R58_11340).
(2) Xanthosine 5'-phosphate => GMP. ATP + Xanthosine 5'-phosphate + Ammonia <=> AMP + Diphosphate + GMP (R01230, EC 6.3.5.2). Catalysed by GMP synthase (glutamine-hydrolysing): guaA (F7R58_05045). Alternatively: ATP + Xanthosine 5'-phosphate + L-Glutamine + H2O <=> AMP + Diphosphate + GMP + L-Glutamate (R01231, EC 6.3.5.2). Catalysed by GMP synthase (glutamine-hydrolysing): guaA.
(3) GMP <=> GDP. ATP + GMP <=> ADP + GDP (R00332, EC 2.7.4.8). Catalysed by guanylate kinase: F7R58_09885.
(4) GDP <=> GTP. ATP + GDP <=> ADP + GTP (R00330, EC 2.7.4.6). Catalysed by nucleoside-diphosphate kinase: F7R58_06575.

Pyrimidine ribonucleotide biosynthesis, UMP => UDP/UTP,CDP/CTP (module M00052, complete in this genome):
(1) UMP <=> UDP. ATP + UMP <=> ADP + UDP (R00158, EC 2.7.4.22). Catalysed by uridylate kinase: F7R58_03720.
(2) UDP <=> UTP. ATP + UDP <=> ADP + UTP (R00156, EC 2.7.4.6). Catalysed by nucleoside-diphosphate kinase: F7R58_06575.
(3) UTP => CTP. ATP + UTP + Ammonia <=> ADP + Orthophosphate + CTP (R00571, EC 6.3.4.2). Catalysed by CTP synthase: F7R58_10505. Alternatively: ATP + UTP + L-Glutamine + H2O <=> ADP + Orthophosphate + CTP + L-Glutamate (R00573, EC 6.3.4.2). Catalysed by CTP synthase: F7R58_10505.
(4) CTP <=> CDP. ATP + CDP <=> ADP + CTP (R00570, EC 2.7.4.6). Catalysed by nucleoside-diphosphate kinase: F7R58_06575.

Adenine ribonucleotide biosynthesis, IMP => ADP,ATP (module M00049, complete in this genome):
(1) IMP => N6-(1,2-Dicarboxyethyl)-AMP. GTP + IMP + L-Aspartate <=> GDP + Orthophosphate + N6-(1,2-Dicarboxyethyl)-AMP (R01135, EC 6.3.4.4). Catalysed by adenylosuccinate synthase: F7R58_10285.
(2) N6-(1,2-Dicarboxyethyl)-AMP => AMP. N6-(1,2-Dicarboxyethyl)-AMP <=> Fumarate + AMP (R01083, EC 4.3.2.2). Catalysed by adenylosuccinate lyase: F7R58_04490.
(3) AMP <=> ADP. ATP + AMP <=> 2 ADP (R00127, EC 2.7.4.3). Catalysed by adenylate kinase: F7R58_10295.
(4) ADP <=> ATP. ATP + NDP <=> ADP + Nucleoside triphosphate (R00331, EC 2.7.4.6). Catalysed by nucleoside-diphosphate kinase: F7R58_06575.

Pyrimidine deoxyribonucleotide biosynthesis, UDP => dTTP (module M00938, partly present):
(1) UDP <=> dUDP. Reaction R02018 (F7R58_09450, F7R58_09455), as in step 7 of module M00053.
(2) dUDP <=> dUTP. Reaction R02331 (F7R58_06575), as in step 8 of module M00053.
(3) dUTP => dUMP. dUTP + H2O <=> dUMP + Diphosphate (R02100, EC 3.6.1.23). Catalysed by dUTP diphosphatase: F7R58_01985.
(4) dUMP => dTMP. dUMP + 5,10-Methylenetetrahydrofolate <=> Dihydrofolate + dTMP (R02101, EC 2.1.1.45). Catalysed by thymidylate synthase: F7R58_07125, F7R58_08685.
(5) dTMP => dTDP. Reaction R02094.
(6) dTDP <=> dTTP. ATP + dTDP <=> ADP + dTTP (R02093, EC 2.7.4.6). Catalysed by nucleoside-diphosphate kinase: F7R58_06575.

Guanine ribonucleotide degradation, GMP => Urate (module M00959, partly present):
(1) GMP => Guanosine. GMP + H2O <=> Guanosine + Orthophosphate (R01227, EC 3.1.3.5). Catalysed by 5'-nucleotidase: F7R58_03085; 5'/3'-nucleotidase: surE (F7R58_12230).
(2) Guanosine <=> Guanine. Guanosine + Orthophosphate <=> Guanine + alpha-D-Ribose 1-phosphate (R02147, EC 2.4.2.1). Catalysed by purine-nucleoside phosphorylase: deoD (F7R58_01945).
(3) Guanine => Xanthine. Reaction R01676.
(4) Xanthine => Urate. Reaction R02103 or R02107.

Further reactions:
  IMP => Inosine. IMP + H2O <=> Inosine + Orthophosphate (R01126, EC 3.1.3.5). Catalysed by 5'-nucleotidase: F7R58_03085; 5'/3'-nucleotidase: surE.
  AMP => Adenosine. AMP + H2O <=> Adenosine + Orthophosphate (R00183, EC 3.1.3.5). Catalysed by 5'-nucleotidase: F7R58_03085; 5'/3'-nucleotidase: surE.
  Inosine <=> Hypoxanthine. Inosine + Orthophosphate <=> Hypoxanthine + alpha-D-Ribose 1-phosphate (R01863, EC 2.4.2.1). Catalysed by purine-nucleoside phosphorylase: deoD.
  Adenine <=> AMP. AMP + Diphosphate <=> Adenine + 5-Phospho-alpha-D-ribose 1-diphosphate (R00190, EC 2.4.2.7). Catalysed by adenine phosphoribosyltransferase: F7R58_00310.
  Hypoxanthine => IMP. IMP + Diphosphate <=> Hypoxanthine + 5-Phospho-alpha-D-ribose 1-diphosphate (R01132, EC 2.4.2.8). Catalysed by hypoxanthine phosphoribosyltransferase: F7R58_10290.
  GMP => IMP. IMP + Ammonia + NADP+ <=> GMP + NADPH + H+ (R01134, EC 1.7.1.7). Catalysed by GMP reductase: F7R58_12205.
  dGTP => Deoxyguanosine. dGTP + H2O <=> Deoxyguanosine + Triphosphate (R01856, EC 3.1.5.1). Catalysed by dGTPase: dgt (F7R58_04525).
  dGMP => Deoxyguanosine. dGMP + H2O <=> Deoxyguanosine + Orthophosphate (R01968, EC 3.1.3.5). Catalysed by 5'-nucleotidase: F7R58_03085; 5'/3'-nucleotidase: surE.
  Deoxyguanosine <=> Guanine. Deoxyguanosine + Orthophosphate <=> Guanine + 2-Deoxy-D-ribose 1-phosphate (R01969, EC 2.4.2.1). Catalysed by purine-nucleoside phosphorylase: deoD.
  Guanine => GMP. GMP + Diphosphate <=> Guanine + 5-Phospho-alpha-D-ribose 1-diphosphate (R01229, EC 2.4.2.8). Catalysed by hypoxanthine phosphoribosyltransferase: F7R58_10290.
  dGMP <=> dGDP. ATP + dGMP <=> ADP + dGDP (R02090, EC 2.7.4.8). Catalysed by guanylate kinase: F7R58_09885.
  Uracil => UMP. UMP + Diphosphate <=> Uracil + 5-Phospho-alpha-D-ribose 1-diphosphate (R00966, EC 2.4.2.9). Catalysed by uracil phosphoribosyltransferase: F7R58_09780.
  UMP => Uridine. UMP + H2O <=> Uridine + Orthophosphate (R00963, EC 3.1.3.5). Catalysed by 5'-nucleotidase: F7R58_03085; 5'/3'-nucleotidase: surE.
  Uridine => UMP. ATP + Uridine <=> ADP + UMP (R00964, EC 2.7.1.48). Catalysed by uridine kinase: F7R58_04560.
  Uridine => UMP. GTP + Uridine <=> GDP + UMP (R00968, EC 2.7.1.48). Catalysed by uridine kinase: F7R58_04560.
  Uridine <=> Uracil. Uridine + Orthophosphate <=> Uracil + alpha-D-Ribose 1-phosphate (R01876, EC 2.4.2.3). Catalysed by uridine phosphorylase: F7R58_03785.
  CMP => Cytidine. CMP + H2O <=> Cytidine + Orthophosphate (R00511, EC 3.1.3.5). Catalysed by 5'-nucleotidase: F7R58_03085; 5'/3'-nucleotidase: surE.
  Cytidine => CMP. ATP + Cytidine <=> ADP + CMP (R00513, EC 2.7.1.48). Catalysed by uridine kinase: F7R58_04560.
  CMP <=> CDP. ATP + CMP <=> ADP + CDP (R00512, EC 2.7.4.25). Catalysed by CMP/dCMP kinase: F7R58_03710.
  Cytidine => CMP. GTP + Cytidine <=> GDP + CMP (R00517, EC 2.7.1.48). Catalysed by uridine kinase: F7R58_04560.
  Cytidine => Uridine. Cytidine + H2O <=> Uridine + Ammonia (R01878, EC 3.5.4.5). Catalysed by cytidine deaminase: cdd (F7R58_07440).
  dCMP => dUMP. dCMP + H2O <=> dUMP + Ammonia (R01663, EC 3.5.4.12). Catalysed by dCMP deaminase: F7R58_11705.
  dUMP => Deoxyuridine. dUMP + H2O <=> Deoxyuridine + Orthophosphate (R02102, EC 3.1.3.5). Catalysed by 5'-nucleotidase: F7R58_03085; 5'/3'-nucleotidase: surE.
  Deoxyuridine => dUMP. ATP + Deoxyuridine <=> ADP + dUMP (R02099, EC 2.7.1.21). Catalysed by thymidine kinase: F7R58_12575.
  dCMP => Deoxycytidine. dCMP + H2O <=> Deoxycytidine + Orthophosphate (R01664, EC 3.1.3.5). Catalysed by 5'-nucleotidase: F7R58_03085; 5'/3'-nucleotidase: surE.
  Deoxycytidine => dCMP. ATP + Deoxycytidine <=> ADP + dCMP (R01666, EC 2.7.1.74). Catalysed by deoxyadenosine/deoxycytidine kinase: F7R58_04465.
  dCMP <=> dCDP. ATP + dCMP <=> ADP + dCDP (R01665, EC 2.7.4.25). Catalysed by CMP/dCMP kinase: F7R58_03710.
  Deoxycytidine => Deoxyuridine. Deoxycytidine + H2O <=> Deoxyuridine + Ammonia (R02485, EC 3.5.4.5). Catalysed by cytidine deaminase: cdd.
  dTMP => Thymidine. dTMP + H2O <=> Thymidine + Orthophosphate (R01569, EC 3.1.3.5). Catalysed by 5'-nucleotidase: F7R58_03085; 5'/3'-nucleotidase: surE.
  Thymidine => dTMP. ATP + Thymidine <=> ADP + dTMP (R01567, EC 2.7.1.21). Catalysed by thymidine kinase: F7R58_12575.
  dTTP => dTMP. dTTP + H2O <=> dTMP + Diphosphate (R11323, EC 3.6.1.-). Catalysed by nucleoside triphosphate pyrophosphatase: maf (F7R58_12500).
  Adenosine <=> Adenine. Adenosine + Orthophosphate <=> Adenine + alpha-D-Ribose 1-phosphate (R01561, EC 2.4.2.1). Catalysed by purine-nucleoside phosphorylase: deoD.
  Xanthine => Xanthosine 5'-phosphate. Xanthosine 5'-phosphate + Diphosphate <=> Xanthine + 5-Phospho-alpha-D-ribose 1-diphosphate (R02142, EC 2.4.2.8). Catalysed by hypoxanthine phosphoribosyltransferase: F7R58_10290.
  Xanthosine 5'-phosphate => Xanthosine. Xanthosine 5'-phosphate + H2O <=> Xanthosine + Orthophosphate (R02719, EC 3.1.3.5). Catalysed by 5'-nucleotidase: F7R58_03085; 5'/3'-nucleotidase: surE.
  Xanthosine <=> Xanthine. Xanthosine + Orthophosphate <=> Xanthine + alpha-D-Ribose 1-phosphate (R02297, EC 2.4.2.1). Catalysed by purine-nucleoside phosphorylase: deoD.
  UTP => UMP. UTP + H2O <=> UMP + Diphosphate (R00662, EC 3.6.1.-). Catalysed by nucleoside triphosphate pyrophosphatase: maf.
  CTP => CMP. CTP + H2O <=> CMP + Diphosphate (R00515, EC 3.6.1.-). Catalysed by nucleoside triphosphate pyrophosphatase: maf.
  XTP => Xanthosine 5'-phosphate. XTP + H2O <=> Xanthosine 5'-phosphate + Diphosphate (R02720, EC 3.6.1.66). Catalysed by XTP/dITP diphosphohydrolase: rdgB (F7R58_07475).
  dIDP <=> dITP. ATP + dIDP <=> ADP + dITP (R03530, EC 2.7.4.6). Catalysed by nucleoside-diphosphate kinase: F7R58_06575.
  dITP => 2'-Deoxyinosine 5'-phosphate. dITP + H2O <=> 2'-Deoxyinosine 5'-phosphate + Diphosphate (R03531, EC 3.6.1.66). Catalysed by XTP/dITP diphosphohydrolase: rdgB.
  2'-Deoxyinosine 5'-phosphate => Deoxyinosine. 2'-Deoxyinosine 5'-phosphate + H2O <=> Deoxyinosine + Orthophosphate (R12958, EC 3.1.3.5). Catalysed by 5'-nucleotidase: F7R58_03085; 5'/3'-nucleotidase: surE.
  Deoxyinosine <=> Hypoxanthine. Deoxyinosine + Orthophosphate <=> Hypoxanthine + 2-Deoxy-D-ribose 1-phosphate (R02748, EC 2.4.2.1). Catalysed by purine-nucleoside phosphorylase: deoD.
  IDP <=> ITP. ATP + IDP <=> ADP + ITP (R00722, EC 2.7.4.6). Catalysed by nucleoside-diphosphate kinase: F7R58_06575.
  dAMP <=> dADP. ATP + dAMP <=> ADP + dADP (R01547, EC 2.7.4.3). Catalysed by adenylate kinase: F7R58_10295.
  dAMP => Deoxyadenosine. dAMP + H2O <=> Deoxyadenosine + Orthophosphate (R02088, EC 3.1.3.5). Catalysed by 5'-nucleotidase: F7R58_03085; 5'/3'-nucleotidase: surE.
  Deoxyadenosine => dAMP. ATP + Deoxyadenosine <=> ADP + dAMP (R02089, EC 2.7.1.76). Catalysed by deoxyadenosine/deoxycytidine kinase: F7R58_04465.
  Deoxyadenosine <=> Adenine. Deoxyadenosine + Orthophosphate <=> Adenine + 2-Deoxy-D-ribose 1-phosphate (R02557, EC 2.4.2.1). Catalysed by purine-nucleoside phosphorylase: deoD.

Modules complete in this genome:
  Adenine ribonucleotide biosynthesis, IMP => ADP,ATP (M00049)
  Guanine ribonucleotide biosynthesis, IMP => GDP,GTP (M00050)
  Pyrimidine ribonucleotide biosynthesis, UMP => UDP/UTP,CDP/CTP (M00052)
  Deoxyribonucleotide biosynthesis, ADP/GDP/CDP/UDP => dATP/dGTP/dCTP/dUTP (M00053)
